Lactobacillus paracasei strain RI-195 (Tjmoutinho/Lactobacillus): Purine metabolism
Organism: Lacticaseibacillus paracasei
51 reactions and 38 genes.
The model file names no subsystems; reactions are grouped by the subsystem or pathway that their identifiers have in BiGG, VMH, KEGG or MetaCyc, so a group may be only a fragment of its pathway.

- H2O + ATP → ADP + Phosphate + H+ in the cytosol. ATP phosphohydrolase (protein-secreting) (EC 3.6.1.15, 3.6.1.3, 3.6.1.5), encoded by 1597__SBML_DOTlSBML_DOT__peg_._224 or 1597__SBML_DOTlSBML_DOT__peg_._545.
- H2O + Guanosine 3',5'-bis(diphosphate) → PPi + GDP in the cytosol. guanosine-3',5'-bis(diphosphate) 3'-diphosphohydrolase (EC 3.1.7.2), encoded by 1597__SBML_DOTlSBML_DOT__peg_._120.
- ATP + AMP + H+ ⇌ 2 ADP in the cytosol. ATP:AMP phosphotransferase (EC 2.7.4.3), encoded by 1597__SBML_DOTlSBML_DOT__peg_._1936.
- GTP + trdrd → H2O + dGTP + trdox in the cytosol. 2'-Deoxyguanosine 5'-triphosphate:oxydized-thioredoxin 2'-oxidoreductase (EC 1.17.4.2), encoded by 1597__SBML_DOTlSBML_DOT__peg_._1715.
- ATP + dGDP ⇌ ADP + dGTP in the cytosol. ATP:dGDP phosphotransferase (EC 2.7.4.6), encoded by 1597__SBML_DOTlSBML_DOT__peg_._39.
- ATP + Deoxyguanosine ⇌ ADP + H+ + dGMP in the cytosol. ATP:deoxyguanosine 5'-phosphotransferase (EC 2.7.1.113), encoded by (1597__SBML_DOTlSBML_DOT__peg_._2307 and 1597__SBML_DOTlSBML_DOT__peg_._2307) or 1597__SBML_DOTlSBML_DOT__peg_._2307.
- ATP + H+ + dGMP ⇌ ADP + dGDP in the cytosol. ATP:(d)GMP phosphotransferase (EC 2.7.4.12, 2.7.4.8), encoded by 1597__SBML_DOTlSBML_DOT__peg_._2690 or 1597__SBML_DOTlSBML_DOT__peg_._2690.
- H2O + L-Glutamine + PRPP → PPi + L-Glutamate + H+ + 5-Phosphoribosylamine in the cytosol. 5-phosphoribosylamine:diphosphate phospho-alpha-D-ribosyltransferase (glutamate-amidating) (EC 2.4.2.14), encoded by 1597__SBML_DOTlSBML_DOT__peg_._1057 or 1597__SBML_DOTlSBML_DOT__peg_._2800.
- ATP + Glycine + 5-Phosphoribosylamine → ADP + Phosphate + H+ + GAR in the cytosol. 5-Phospho-D-ribosylamine:glycine ligase (ADP-forming) (EC 6.3.4.13), encoded by 1597__SBML_DOTlSBML_DOT__peg_._2869.
- 10-Formyltetrahydrofolate + GAR ⇌ H+ + Tetrahydrofolate + N-Formyl-GAR in the cytosol. 10-Formyltetrahydrofolate:5'-phosphoribosylglycinamide formyltransferase (EC 2.1.2.2), encoded by 1597__SBML_DOTlSBML_DOT__peg_._1059 or 1597__SBML_DOTlSBML_DOT__peg_._1059.
- 10-Formyltetrahydrofolate + AICAR ⇌ Tetrahydrofolate + FAICAR in the cytosol. 10-Formyltetrahydrofolate:5'-phosphoribosyl-5-amino-4-imidazolecarboxamide formyltransferase (EC 2.1.2.3), encoded by 1597__SBML_DOTlSBML_DOT__peg_._1060 and 1597__SBML_DOTlSBML_DOT__peg_._1060.
- H2O + IMP ⇌ FAICAR in the cytosol. IMP 1,2-hydrolase (decyclizing) (EC 2.1.2.3, 3.5.4.10), encoded by 1597__SBML_DOTlSBML_DOT__peg_._1060 and 1597__SBML_DOTlSBML_DOT__peg_._1060.
- H2O + ATP + L-Glutamine + N-Formyl-GAR → ADP + Phosphate + L-Glutamate + H+ + 5'-Phosphoribosylformylglycinamidine in the cytosol. 5'-Phosphoribosylformylglycinamide:L-glutamine amido-ligase (ADP-forming) (EC 6.3.5.3), encoded by 1597__SBML_DOTlSBML_DOT__peg_._1054 and 1597__SBML_DOTlSBML_DOT__peg_._1055 and 1597__SBML_DOTlSBML_DOT__peg_._1056.
- ATP + 5'-Phosphoribosylformylglycinamidine ⇌ ADP + Phosphate + H+ + AIR in the cytosol. 2-(Formamido)-N1-(5-phosphoribosyl)acetamidine cyclo-ligase (ADP-forming) (EC 6.3.3.1), encoded by 1597__SBML_DOTlSBML_DOT__peg_._1058 or 1597__SBML_DOTlSBML_DOT__peg_._1058.
- ATP + GDP ⇌ ADP + GTP in the cytosol. ATP:GDP phosphotransferase (EC 2.7.4.6), encoded by 1597__SBML_DOTlSBML_DOT__peg_._39.
- Phosphate + Guanosine ⇌ Guanine + Ribose 1-phosphate in the cytosol. guanosine:phosphate alpha-D-ribosyltransferase (EC 2.4.2.1, 2.4.2.15), encoded by 1597__SBML_DOTlSBML_DOT__peg_._2553.
- PRPP + Guanine → PPi + H+ + GMP in the cytosol. GMP:diphosphate 5-phospho-alpha-D-ribosyltransferase (EC 2.4.2.22, 2.4.2.7, 2.4.2.8), encoded by 1597__SBML_DOTlSBML_DOT__peg_._1067.
- NADPH + 2 H+ + GMP → NADP + NH3 + IMP in the cytosol. inosine-5'-phosphate:NADP+ oxidoreductase (aminating) (EC 1.6.6.8, 1.7.1.7), encoded by 1597__SBML_DOTlSBML_DOT__peg_._2425.
- GTP + L-Aspartate + IMP → Phosphate + GDP + 2 H+ + Adenylosuccinate in the cytosol. IMP:L-aspartate ligase (GDP-forming) (EC 6.3.4.4), encoded by 1597__SBML_DOTlSBML_DOT__peg_._1705.
- Adenylosuccinate ⇌ AMP + Fumarate in the cytosol. N6-(1,2-dicarboxyethyl)AMP AMP-lyase (fumarate-forming) (EC 4.3.2.2), encoded by 1597__SBML_DOTlSBML_DOT__peg_._2945 or 1597__SBML_DOTlSBML_DOT__peg_._2945.
- SAICAR ⇌ H+ + Fumarate + AICAR in the cytosol. 1-(5'-Phosphoribosyl)-5-amino-4-(N-succinocarboxamide)-imidazole AMP-lyase (EC 4.3.2.2), encoded by 1597__SBML_DOTlSBML_DOT__peg_._2945 or 1597__SBML_DOTlSBML_DOT__peg_._2945.
- H2O + NAD + IMP ⇌ NADH + H+ + XMP in the cytosol. IMP:NAD+ oxidoreductase (EC 1.1.1.205), encoded by 1597__SBML_DOTlSBML_DOT__peg_._616.
- ATP + H+ + GMP ⇌ ADP + GDP in the cytosol. ATP:GMP phosphotransferase (EC 2.7.4.8), encoded by 1597__SBML_DOTlSBML_DOT__peg_._2690 or 1597__SBML_DOTlSBML_DOT__peg_._2690.
- Phosphate + Deoxyguanosine ⇌ Guanine + deoxyribose-1-phosphate in the cytosol. Deoxyguanosine:orthophosphate ribosyltransferase (EC 2.4.2.1, 2.4.2.4), encoded by 1597__SBML_DOTlSBML_DOT__peg_._2553.
- H2O + H+ + Guanine → NH3 + XAN in the cytosol. Guanine aminohydrolase (EC 3.5.4.3), encoded by 1597__SBML_DOTlSBML_DOT__peg_._2766 or 1597__SBML_DOTlSBML_DOT__peg_._1334.
- PRPP + XAN → PPi + H+ + XMP in the cytosol. XMP:pyrophosphate phosphoribosyltransferase (EC 2.4.2.22, 2.4.2.8), encoded by 1597__SBML_DOTlSBML_DOT__peg_._1067 or 1597__SBML_DOTlSBML_DOT__peg_._2948.
- Phosphate + Xanthosine ⇌ XAN + Ribose 1-phosphate in the cytosol. Xanthosine:orthophosphate ribosyltransferase (EC 2.4.2.-, 2.4.2.1), encoded by 1597__SBML_DOTlSBML_DOT__peg_._2553.
- Phosphate + Inosine ⇌ HYXN + Ribose 1-phosphate in the cytosol. inosine:phosphate alpha-D-ribosyltransferase (EC 2.4.2.1, 2.4.2.15), encoded by 1597__SBML_DOTlSBML_DOT__peg_._2553.
- PRPP + HYXN → PPi + H+ + IMP in the cytosol. IMP:diphosphate phospho-D-ribosyltransferase (EC 2.4.2.8), encoded by 1597__SBML_DOTlSBML_DOT__peg_._1067.
- Phosphate + Deoxyinosine ⇌ HYXN + deoxyribose-1-phosphate in the cytosol. Deoxyinosine:orthophosphate ribosyltransferase (EC 2.4.2.1, 2.4.2.4), encoded by 1597__SBML_DOTlSBML_DOT__peg_._2553.
- Phosphate + Deoxyadenosine ⇌ Adenine + deoxyribose-1-phosphate in the cytosol. Deoxyadenosine:orthophosphate ribosyltransferase (EC 2.4.2.1), encoded by 1597__SBML_DOTlSBML_DOT__peg_._2553.
- PRPP + Adenine → PPi + AMP + H+ in the cytosol. AMP:diphosphate phospho-D-ribosyltransferase (EC 2.4.2.7, 2.4.2.8), encoded by 1597__SBML_DOTlSBML_DOT__peg_._3047.
- Phosphate + Adenosine ⇌ Adenine + Ribose 1-phosphate in the cytosol. Adenosine:phosphate alpha-D-ribosyltransferase (EC 2.4.2.1), encoded by 1597__SBML_DOTlSBML_DOT__peg_._2553.
- Phosphate + Urate-3-ribonucleoside ⇌ Urate + Ribose 1-phosphate in the cytosol. urate-3-ribonucleoside:phosphate D-ribosyltransferase (EC 2.4.2.16), encoded by 1597__SBML_DOTlSBML_DOT__peg_._1333.
- ATP + L-Aspartate + 5'-Phosphoribosyl-4-carboxy-5-aminoimidazole → ADP + Phosphate + H+ + SAICAR in the cytosol. 1-(5-Phosphoribosyl)-5-amino-4-carboxyimidazole:L-aspartate ligase (ADP-forming) (EC 6.3.2.6), encoded by 1597__SBML_DOTlSBML_DOT__peg_._1053 or 1597__SBML_DOTlSBML_DOT__peg_._1058.
- ATP + IDP ⇌ ADP + ITP in the cytosol. ATP:IDP phosphotransferase (EC 2.7.4.6), encoded by 1597__SBML_DOTlSBML_DOT__peg_._39.
- H2O + ADPribose → AMP + 2 H+ + ribose-5-phosphate in the cytosol. ADPribose ribophosphohydrolase (EC 3.6.1.-, 3.6.1.13, 3.6.1.21), encoded by 1597__SBML_DOTlSBML_DOT__peg_._2636 or 1597__SBML_DOTlSBML_DOT__peg_._364.
- ATP + Deoxyadenosine ⇌ ADP + H+ + dAMP in the cytosol. ATP:deoxyadenosine 5'-phosphotransferase (EC 2.7.1.76), encoded by 1597__SBML_DOTlSBML_DOT__peg_._2307 and 1597__SBML_DOTlSBML_DOT__peg_._2307.
- ATP + H+ + dAMP ⇌ ADP + dADP in the cytosol. ATP:dAMP phosphotransferase (EC 2.7.4.11, 2.7.4.3), encoded by 1597__SBML_DOTlSBML_DOT__peg_._1936.
- ATP + dADP ⇌ ADP + dATP in the cytosol. ATP:dADP phosphotransferase (EC 2.7.4.6), encoded by 1597__SBML_DOTlSBML_DOT__peg_._39.
- ADP + trdrd → H2O + dADP + trdox in the cytosol. 2'-Deoxyadenosine 5'-diphosphate:oxidized-thioredoxin 2'-oxidoreductase (EC 1.17.4.1), encoded by 1597__SBML_DOTlSBML_DOT__peg_._188 and 1597__SBML_DOTlSBML_DOT__peg_._189 and 1597__SBML_DOTlSBML_DOT__peg_._30.
- ATP + GTP ⇌ AMP + 2 H+ + Guanosine 5'-triphosphate,3'-diphosphate in the cytosol. ATP:GTP 3'-diphosphotransferase (EC 2.7.6.5), encoded by 1597__SBML_DOTlSBML_DOT__peg_._120 or 1597__SBML_DOTlSBML_DOT__peg_._2416.
- ATP → PPi + H+ + cAMP in the cytosol. ATP diphosphate-lyase (cyclizing; 3',5'-cyclic-AMP-forming) (EC 4.6.1.1), encoded by 1597__SBML_DOTlSBML_DOT__peg_._2415 or 1597__SBML_DOTlSBML_DOT__peg_._2415.
- H2O + 2',3'-Cyclic AMP → H+ + 3'-AMP in the cytosol. 2',3'-Cyclic AMP 3'-nucleotidohydrolase (EC 3.1.4.16), encoded by 1597__SBML_DOTlSBML_DOT__peg_._2337.
- H2O + 2',3'-Cyclic GMP → H+ + Gp in the cytosol. 2',3'-Cyclic GMP 3'-nucleotidohydrolase (EC 3.1.4.16), encoded by 1597__SBML_DOTlSBML_DOT__peg_._2337.
- GDP + trdrd → H2O + dGDP + trdox in the cytosol. 2'-Deoxyguanosine 5'-diphosphate:oxidized-thioredoxin 2'-oxidoreductase (EC 1.17.4.1), encoded by 1597__SBML_DOTlSBML_DOT__peg_._188 and 1597__SBML_DOTlSBML_DOT__peg_._189 and 1597__SBML_DOTlSBML_DOT__peg_._30.
- H2O + 5-Hydroxyisourate → H+ + 5-Hydroxy-2-oxo-4-ureido-2,5-dihydro-1H-imidazole-5-carboxylate in the cytosol. 5-Hydroxyisourate amidohydrolase (EC 3.5.2.17), encoded by 1597__SBML_DOTlSBML_DOT__peg_._2618.
- 5-Hydroxy-2-oxo-4-ureido-2,5-dihydro-1H-imidazole-5-carboxylate → CO2 + (R)-Allantoin in the cytosol. rxn04457, no gene assigned.
- H2O + H+ + Deoxyadenosine → NH3 + Deoxyinosine in the cytosol. Deoxyadenosine aminohydrolase (EC 3.5.4.4), encoded by 1597__SBML_DOTlSBML_DOT__peg_._1334.
- H2O + H+ + Adenosine → NH3 + Inosine in the cytosol. Adenosine aminohydrolase (EC 3.5.4.4), encoded by 1597__SBML_DOTlSBML_DOT__peg_._1334.
- ATP + trdrd → H2O + dATP + trdox in the cytosol. 2'-Deoxyadenosine 5'-triphosphate:oxydized-thioredoxin 2'-oxidoreductase (EC 1.17.4.2), encoded by 1597__SBML_DOTlSBML_DOT__peg_._1715.